Reactions with no subsystem in Saccharomyces cerevisiae S288C (part 92 of 132)
Subsystem of modelSCE_Amylase (edkerk/pcSecYeastSpecies), a genome-scale metabolic model of Saccharomyces cerevisiae S288C. It holds 21266 reactions and 874 genes.

18139. r_YCR012W_peptide_translation
   1670 H2O + 835 ATP + 835 GTP + 43 Ala-tRNA(Ala) + 13 Arg-tRNA(Arg) + 14 Asn-tRNA(Asn) + 26 Asp-tRNA(Asp) + Cys-tRNA(Cys) + 8 Gln-tRNA(Gln) + 29 Glu-tRNA(Glu) + 37 Gly-tRNA(Gly) + 8 His-tRNA(His) + 23 Ile-tRNA(Ile) + 41 Leu-tRNA(Leu) + 42 Lys-tRNA(Lys) + 5 Met-tRNA(Met) + 19 Phe-tRNA(Phe) + 17 Pro-tRNA(Pro) + 26 Ser-tRNA(Ser) + 18 Thr-tRNA(Thr) + 2 Trp-tRNA(Trp) + 7 Tyr-tRNA(Tyr) + 38 Val-tRNA(Val) -> 1670 H+ + 1670 phosphate + 835 ADP + 835 GDP + 43 tRNA(Ala) + 13 tRNA(Arg) + 14 tRNA(Asn) + 26 tRNA(Asp) + tRNA(Cys) + 8 tRNA(Gln) + 29 tRNA(Glu) + 37 tRNA(Gly) + 8 tRNA(His) + 23 tRNA(Ile) + 41 tRNA(Leu) + 42 tRNA(Lys) + 5 tRNA(Met) + 19 tRNA(Phe) + 17 tRNA(Pro) + 26 tRNA(Ser) + 18 tRNA(Thr) + 2 tRNA(Trp) + 7 tRNA(Tyr) + 38 tRNA(Val) + YCR012W_peptide  (cytoplasm)

18140. r_YCR024C_peptide_translation
   1974 H2O + 987 ATP + 987 GTP + 17 Ala-tRNA(Ala) + 23 Arg-tRNA(Arg) + 24 Asn-tRNA(Asn) + 18 Asp-tRNA(Asp) + 8 Cys-tRNA(Cys) + 23 Gln-tRNA(Gln) + 33 Glu-tRNA(Glu) + 24 Gly-tRNA(Gly) + 14 His-tRNA(His) + 31 Ile-tRNA(Ile) + 51 Leu-tRNA(Leu) + 34 Lys-tRNA(Lys) + 9 Met-tRNA(Met) + 30 Phe-tRNA(Phe) + 25 Pro-tRNA(Pro) + 44 Ser-tRNA(Ser) + 35 Thr-tRNA(Thr) + 8 Trp-tRNA(Trp) + 20 Tyr-tRNA(Tyr) + 22 Val-tRNA(Val) -> 1974 H+ + 1974 phosphate + 987 ADP + 987 GDP + 17 tRNA(Ala) + 23 tRNA(Arg) + 24 tRNA(Asn) + 18 tRNA(Asp) + 8 tRNA(Cys) + 23 tRNA(Gln) + 33 tRNA(Glu) + 24 tRNA(Gly) + 14 tRNA(His) + 31 tRNA(Ile) + 51 tRNA(Leu) + 34 tRNA(Lys) + 9 tRNA(Met) + 30 tRNA(Phe) + 25 tRNA(Pro) + 44 tRNA(Ser) + 35 tRNA(Thr) + 8 tRNA(Trp) + 20 tRNA(Tyr) + 22 tRNA(Val) + YCR024C_peptide  (cytoplasm)

18141. r_YCR024C_A_peptide_translation
   166 H2O + 83 ATP + 83 GTP + 4 Ala-tRNA(Ala) + 4 Arg-tRNA(Arg) + Cys-tRNA(Cys) + 3 Gln-tRNA(Gln) + 4 Gly-tRNA(Gly) + 7 Ile-tRNA(Ile) + 5 Leu-tRNA(Leu) + Lys-tRNA(Lys) + 2 Met-tRNA(Met) + 2 Phe-tRNA(Phe) + Pro-tRNA(Pro) + 2 Thr-tRNA(Thr) + Trp-tRNA(Trp) + Tyr-tRNA(Tyr) + 3 Val-tRNA(Val) -> 166 H+ + 166 phosphate + 83 ADP + 83 GDP + 4 tRNA(Ala) + 4 tRNA(Arg) + tRNA(Cys) + 3 tRNA(Gln) + 4 tRNA(Gly) + 7 tRNA(Ile) + 5 tRNA(Leu) + tRNA(Lys) + 2 tRNA(Met) + 2 tRNA(Phe) + tRNA(Pro) + 2 tRNA(Thr) + tRNA(Trp) + tRNA(Tyr) + 3 tRNA(Val) + YCR024C_A_peptide  (cytoplasm)

18142. r_YCR028C_peptide_translation
   2054 H2O + 1027 ATP + 1027 GTP + 35 Ala-tRNA(Ala) + 25 Arg-tRNA(Arg) + 25 Asn-tRNA(Asn) + 23 Asp-tRNA(Asp) + 9 Cys-tRNA(Cys) + 15 Gln-tRNA(Gln) + 23 Glu-tRNA(Glu) + 31 Gly-tRNA(Gly) + 10 His-tRNA(His) + 37 Ile-tRNA(Ile) + 47 Leu-tRNA(Leu) + 20 Lys-tRNA(Lys) + 21 Met-tRNA(Met) + 37 Phe-tRNA(Phe) + 17 Pro-tRNA(Pro) + 45 Ser-tRNA(Ser) + 21 Thr-tRNA(Thr) + 16 Trp-tRNA(Trp) + 16 Tyr-tRNA(Tyr) + 40 Val-tRNA(Val) -> 2054 H+ + 2054 phosphate + 1027 ADP + 1027 GDP + 35 tRNA(Ala) + 25 tRNA(Arg) + 25 tRNA(Asn) + 23 tRNA(Asp) + 9 tRNA(Cys) + 15 tRNA(Gln) + 23 tRNA(Glu) + 31 tRNA(Gly) + 10 tRNA(His) + 37 tRNA(Ile) + 47 tRNA(Leu) + 20 tRNA(Lys) + 21 tRNA(Met) + 37 tRNA(Phe) + 17 tRNA(Pro) + 45 tRNA(Ser) + 21 tRNA(Thr) + 16 tRNA(Trp) + 16 tRNA(Tyr) + 40 tRNA(Val) + YCR028C_peptide  (cytoplasm)

18143. r_YCR034W_peptide_translation
   1394 H2O + 697 ATP + 697 GTP + 19 Ala-tRNA(Ala) + 14 Arg-tRNA(Arg) + 12 Asn-tRNA(Asn) + 7 Asp-tRNA(Asp) + 5 Cys-tRNA(Cys) + 12 Gln-tRNA(Gln) + 9 Glu-tRNA(Glu) + 18 Gly-tRNA(Gly) + 13 His-tRNA(His) + 24 Ile-tRNA(Ile) + 43 Leu-tRNA(Leu) + 17 Lys-tRNA(Lys) + 6 Met-tRNA(Met) + 26 Phe-tRNA(Phe) + 19 Pro-tRNA(Pro) + 18 Ser-tRNA(Ser) + 24 Thr-tRNA(Thr) + 7 Trp-tRNA(Trp) + 22 Tyr-tRNA(Tyr) + 33 Val-tRNA(Val) -> 1394 H+ + 1394 phosphate + 697 ADP + 697 GDP + 19 tRNA(Ala) + 14 tRNA(Arg) + 12 tRNA(Asn) + 7 tRNA(Asp) + 5 tRNA(Cys) + 12 tRNA(Gln) + 9 tRNA(Glu) + 18 tRNA(Gly) + 13 tRNA(His) + 24 tRNA(Ile) + 43 tRNA(Leu) + 17 tRNA(Lys) + 6 tRNA(Met) + 26 tRNA(Phe) + 19 tRNA(Pro) + 18 tRNA(Ser) + 24 tRNA(Thr) + 7 tRNA(Trp) + 22 tRNA(Tyr) + 33 tRNA(Val) + YCR034W_peptide  (cytoplasm)

18144. r_YCR036W_peptide_translation
   1338 H2O + 669 ATP + 669 GTP + 18 Ala-tRNA(Ala) + 12 Arg-tRNA(Arg) + 17 Asn-tRNA(Asn) + 18 Asp-tRNA(Asp) + 4 Cys-tRNA(Cys) + 13 Gln-tRNA(Gln) + 28 Glu-tRNA(Glu) + 29 Gly-tRNA(Gly) + 6 His-tRNA(His) + 26 Ile-tRNA(Ile) + 30 Leu-tRNA(Leu) + 23 Lys-tRNA(Lys) + 7 Met-tRNA(Met) + 14 Phe-tRNA(Phe) + 13 Pro-tRNA(Pro) + 18 Ser-tRNA(Ser) + 22 Thr-tRNA(Thr) + 2 Trp-tRNA(Trp) + 10 Tyr-tRNA(Tyr) + 24 Val-tRNA(Val) -> 1338 H+ + 1338 phosphate + 669 ADP + 669 GDP + 18 tRNA(Ala) + 12 tRNA(Arg) + 17 tRNA(Asn) + 18 tRNA(Asp) + 4 tRNA(Cys) + 13 tRNA(Gln) + 28 tRNA(Glu) + 29 tRNA(Gly) + 6 tRNA(His) + 26 tRNA(Ile) + 30 tRNA(Leu) + 23 tRNA(Lys) + 7 tRNA(Met) + 14 tRNA(Phe) + 13 tRNA(Pro) + 18 tRNA(Ser) + 22 tRNA(Thr) + 2 tRNA(Trp) + 10 tRNA(Tyr) + 24 tRNA(Val) + YCR036W_peptide  (cytoplasm)

18145. r_YCR037C_peptide_translation
   3698 H2O + 1849 ATP + 1849 GTP + 58 Ala-tRNA(Ala) + 25 Arg-tRNA(Arg) + 41 Asn-tRNA(Asn) + 46 Asp-tRNA(Asp) + 11 Cys-tRNA(Cys) + 27 Gln-tRNA(Gln) + 53 Glu-tRNA(Glu) + 56 Gly-tRNA(Gly) + 13 His-tRNA(His) + 77 Ile-tRNA(Ile) + 106 Leu-tRNA(Leu) + 65 Lys-tRNA(Lys) + 26 Met-tRNA(Met) + 54 Phe-tRNA(Phe) + 36 Pro-tRNA(Pro) + 85 Ser-tRNA(Ser) + 58 Thr-tRNA(Thr) + 12 Trp-tRNA(Trp) + 22 Tyr-tRNA(Tyr) + 53 Val-tRNA(Val) -> 3698 H+ + 3698 phosphate + 1849 ADP + 1849 GDP + 58 tRNA(Ala) + 25 tRNA(Arg) + 41 tRNA(Asn) + 46 tRNA(Asp) + 11 tRNA(Cys) + 27 tRNA(Gln) + 53 tRNA(Glu) + 56 tRNA(Gly) + 13 tRNA(His) + 77 tRNA(Ile) + 106 tRNA(Leu) + 65 tRNA(Lys) + 26 tRNA(Met) + 54 tRNA(Phe) + 36 tRNA(Pro) + 85 tRNA(Ser) + 58 tRNA(Thr) + 12 tRNA(Trp) + 22 tRNA(Tyr) + 53 tRNA(Val) + YCR037C_peptide  (cytoplasm)

18146. r_YCR048W_peptide_translation
   2446 H2O + 1223 ATP + 1223 GTP + 33 Ala-tRNA(Ala) + 27 Arg-tRNA(Arg) + 22 Asn-tRNA(Asn) + 22 Asp-tRNA(Asp) + 12 Cys-tRNA(Cys) + 22 Gln-tRNA(Gln) + 34 Glu-tRNA(Glu) + 19 Gly-tRNA(Gly) + 15 His-tRNA(His) + 30 Ile-tRNA(Ile) + 57 Leu-tRNA(Leu) + 35 Lys-tRNA(Lys) + 22 Met-tRNA(Met) + 59 Phe-tRNA(Phe) + 23 Pro-tRNA(Pro) + 46 Ser-tRNA(Ser) + 44 Thr-tRNA(Thr) + 16 Trp-tRNA(Trp) + 27 Tyr-tRNA(Tyr) + 46 Val-tRNA(Val) -> 2446 H+ + 2446 phosphate + 1223 ADP + 1223 GDP + 33 tRNA(Ala) + 27 tRNA(Arg) + 22 tRNA(Asn) + 22 tRNA(Asp) + 12 tRNA(Cys) + 22 tRNA(Gln) + 34 tRNA(Glu) + 19 tRNA(Gly) + 15 tRNA(His) + 30 tRNA(Ile) + 57 tRNA(Leu) + 35 tRNA(Lys) + 22 tRNA(Met) + 59 tRNA(Phe) + 23 tRNA(Pro) + 46 tRNA(Ser) + 44 tRNA(Thr) + 16 tRNA(Trp) + 27 tRNA(Tyr) + 46 tRNA(Val) + YCR048W_peptide  (cytoplasm)

18147. r_YCR053W_peptide_translation
   2062 H2O + 1031 ATP + 1031 GTP + 41 Ala-tRNA(Ala) + 16 Arg-tRNA(Arg) + 29 Asn-tRNA(Asn) + 32 Asp-tRNA(Asp) + 2 Cys-tRNA(Cys) + 19 Gln-tRNA(Gln) + 36 Glu-tRNA(Glu) + 28 Gly-tRNA(Gly) + 6 His-tRNA(His) + 36 Ile-tRNA(Ile) + 46 Leu-tRNA(Leu) + 43 Lys-tRNA(Lys) + 8 Met-tRNA(Met) + 30 Phe-tRNA(Phe) + 19 Pro-tRNA(Pro) + 40 Ser-tRNA(Ser) + 31 Thr-tRNA(Thr) + 4 Trp-tRNA(Trp) + 18 Tyr-tRNA(Tyr) + 31 Val-tRNA(Val) -> 2062 H+ + 2062 phosphate + 1031 ADP + 1031 GDP + 41 tRNA(Ala) + 16 tRNA(Arg) + 29 tRNA(Asn) + 32 tRNA(Asp) + 2 tRNA(Cys) + 19 tRNA(Gln) + 36 tRNA(Glu) + 28 tRNA(Gly) + 6 tRNA(His) + 36 tRNA(Ile) + 46 tRNA(Leu) + 43 tRNA(Lys) + 8 tRNA(Met) + 30 tRNA(Phe) + 19 tRNA(Pro) + 40 tRNA(Ser) + 31 tRNA(Thr) + 4 tRNA(Trp) + 18 tRNA(Tyr) + 31 tRNA(Val) + YCR053W_peptide  (cytoplasm)

18148. r_YCR068W_peptide_translation
   2086 H2O + 1043 ATP + 1043 GTP + 31 Ala-tRNA(Ala) + 27 Arg-tRNA(Arg) + 19 Asn-tRNA(Asn) + 29 Asp-tRNA(Asp) + 18 Cys-tRNA(Cys) + 9 Gln-tRNA(Gln) + 38 Glu-tRNA(Glu) + 38 Gly-tRNA(Gly) + 15 His-tRNA(His) + 23 Ile-tRNA(Ile) + 43 Leu-tRNA(Leu) + 22 Lys-tRNA(Lys) + 14 Met-tRNA(Met) + 20 Phe-tRNA(Phe) + 26 Pro-tRNA(Pro) + 40 Ser-tRNA(Ser) + 41 Thr-tRNA(Thr) + 12 Trp-tRNA(Trp) + 23 Tyr-tRNA(Tyr) + 33 Val-tRNA(Val) -> 2086 H+ + 2086 phosphate + 1043 ADP + 1043 GDP + 31 tRNA(Ala) + 27 tRNA(Arg) + 19 tRNA(Asn) + 29 tRNA(Asp) + 18 tRNA(Cys) + 9 tRNA(Gln) + 38 tRNA(Glu) + 38 tRNA(Gly) + 15 tRNA(His) + 23 tRNA(Ile) + 43 tRNA(Leu) + 22 tRNA(Lys) + 14 tRNA(Met) + 20 tRNA(Phe) + 26 tRNA(Pro) + 40 tRNA(Ser) + 41 tRNA(Thr) + 12 tRNA(Trp) + 23 tRNA(Tyr) + 33 tRNA(Val) + YCR068W_peptide  (cytoplasm)

18149. r_YCR075C_peptide_translation
   1046 H2O + 523 ATP + 523 GTP + 10 Ala-tRNA(Ala) + 10 Arg-tRNA(Arg) + 12 Asn-tRNA(Asn) + 12 Asp-tRNA(Asp) + 5 Cys-tRNA(Cys) + 10 Gln-tRNA(Gln) + 2 Glu-tRNA(Glu) + 15 Gly-tRNA(Gly) + 6 His-tRNA(His) + 20 Ile-tRNA(Ile) + 33 Leu-tRNA(Leu) + 9 Lys-tRNA(Lys) + 13 Met-tRNA(Met) + 17 Phe-tRNA(Phe) + 8 Pro-tRNA(Pro) + 24 Ser-tRNA(Ser) + 14 Thr-tRNA(Thr) + 10 Trp-tRNA(Trp) + 14 Tyr-tRNA(Tyr) + 17 Val-tRNA(Val) -> 1046 H+ + 1046 phosphate + 523 ADP + 523 GDP + 10 tRNA(Ala) + 10 tRNA(Arg) + 12 tRNA(Asn) + 12 tRNA(Asp) + 5 tRNA(Cys) + 10 tRNA(Gln) + 2 tRNA(Glu) + 15 tRNA(Gly) + 6 tRNA(His) + 20 tRNA(Ile) + 33 tRNA(Leu) + 9 tRNA(Lys) + 13 tRNA(Met) + 17 tRNA(Phe) + 8 tRNA(Pro) + 24 tRNA(Ser) + 14 tRNA(Thr) + 10 tRNA(Trp) + 14 tRNA(Tyr) + 17 tRNA(Val) + YCR075C_peptide  (cytoplasm)

18150. r_YCR083W_peptide_translation
   514 H2O + 257 ATP + 257 GTP + 7 Ala-tRNA(Ala) + 5 Arg-tRNA(Arg) + 4 Asn-tRNA(Asn) + 8 Asp-tRNA(Asp) + 4 Cys-tRNA(Cys) + 5 Gln-tRNA(Gln) + 5 Glu-tRNA(Glu) + 6 Gly-tRNA(Gly) + His-tRNA(His) + 10 Ile-tRNA(Ile) + 12 Leu-tRNA(Leu) + 13 Lys-tRNA(Lys) + 7 Met-tRNA(Met) + 6 Phe-tRNA(Phe) + 8 Pro-tRNA(Pro) + 5 Ser-tRNA(Ser) + 9 Thr-tRNA(Thr) + Trp-tRNA(Trp) + 4 Tyr-tRNA(Tyr) + 8 Val-tRNA(Val) -> 514 H+ + 514 phosphate + 257 ADP + 257 GDP + 7 tRNA(Ala) + 5 tRNA(Arg) + 4 tRNA(Asn) + 8 tRNA(Asp) + 4 tRNA(Cys) + 5 tRNA(Gln) + 5 tRNA(Glu) + 6 tRNA(Gly) + tRNA(His) + 10 tRNA(Ile) + 12 tRNA(Leu) + 13 tRNA(Lys) + 7 tRNA(Met) + 6 tRNA(Phe) + 8 tRNA(Pro) + 5 tRNA(Ser) + 9 tRNA(Thr) + tRNA(Trp) + 4 tRNA(Tyr) + 8 tRNA(Val) + YCR083W_peptide  (cytoplasm)

18151. r_YCR098C_peptide_translation
   2078 H2O + 1039 ATP + 1039 GTP + 36 Ala-tRNA(Ala) + 20 Arg-tRNA(Arg) + 24 Asn-tRNA(Asn) + 18 Asp-tRNA(Asp) + 9 Cys-tRNA(Cys) + 7 Gln-tRNA(Gln) + 25 Glu-tRNA(Glu) + 48 Gly-tRNA(Gly) + 4 His-tRNA(His) + 49 Ile-tRNA(Ile) + 38 Leu-tRNA(Leu) + 30 Lys-tRNA(Lys) + 18 Met-tRNA(Met) + 32 Phe-tRNA(Phe) + 13 Pro-tRNA(Pro) + 37 Ser-tRNA(Ser) + 37 Thr-tRNA(Thr) + 10 Trp-tRNA(Trp) + 22 Tyr-tRNA(Tyr) + 42 Val-tRNA(Val) -> 2078 H+ + 2078 phosphate + 1039 ADP + 1039 GDP + 36 tRNA(Ala) + 20 tRNA(Arg) + 24 tRNA(Asn) + 18 tRNA(Asp) + 9 tRNA(Cys) + 7 tRNA(Gln) + 25 tRNA(Glu) + 48 tRNA(Gly) + 4 tRNA(His) + 49 tRNA(Ile) + 38 tRNA(Leu) + 30 tRNA(Lys) + 18 tRNA(Met) + 32 tRNA(Phe) + 13 tRNA(Pro) + 37 tRNA(Ser) + 37 tRNA(Thr) + 10 tRNA(Trp) + 22 tRNA(Tyr) + 42 tRNA(Val) + YCR098C_peptide  (cytoplasm)

18152. r_YCR105W_peptide_translation
   1450 H2O + 725 ATP + 725 GTP + 21 Ala-tRNA(Ala) + 11 Arg-tRNA(Arg) + 11 Asn-tRNA(Asn) + 18 Asp-tRNA(Asp) + 10 Cys-tRNA(Cys) + 8 Gln-tRNA(Gln) + 23 Glu-tRNA(Glu) + 39 Gly-tRNA(Gly) + 14 His-tRNA(His) + 29 Ile-tRNA(Ile) + 28 Leu-tRNA(Leu) + 29 Lys-tRNA(Lys) + 10 Met-tRNA(Met) + 13 Phe-tRNA(Phe) + 16 Pro-tRNA(Pro) + 29 Ser-tRNA(Ser) + 8 Thr-tRNA(Thr) + 5 Trp-tRNA(Trp) + 9 Tyr-tRNA(Tyr) + 31 Val-tRNA(Val) -> 1450 H+ + 1450 phosphate + 725 ADP + 725 GDP + 21 tRNA(Ala) + 11 tRNA(Arg) + 11 tRNA(Asn) + 18 tRNA(Asp) + 10 tRNA(Cys) + 8 tRNA(Gln) + 23 tRNA(Glu) + 39 tRNA(Gly) + 14 tRNA(His) + 29 tRNA(Ile) + 28 tRNA(Leu) + 29 tRNA(Lys) + 10 tRNA(Met) + 13 tRNA(Phe) + 16 tRNA(Pro) + 29 tRNA(Ser) + 8 tRNA(Thr) + 5 tRNA(Trp) + 9 tRNA(Tyr) + 31 tRNA(Val) + YCR105W_peptide  (cytoplasm)

18153. r_YCR107W_peptide_translation
   1458 H2O + 729 ATP + 729 GTP + 29 Ala-tRNA(Ala) + 18 Arg-tRNA(Arg) + 21 Asn-tRNA(Asn) + 21 Asp-tRNA(Asp) + 2 Cys-tRNA(Cys) + 11 Gln-tRNA(Gln) + 25 Glu-tRNA(Glu) + 25 Gly-tRNA(Gly) + 6 His-tRNA(His) + 29 Ile-tRNA(Ile) + 26 Leu-tRNA(Leu) + 26 Lys-tRNA(Lys) + 9 Met-tRNA(Met) + 17 Phe-tRNA(Phe) + 9 Pro-tRNA(Pro) + 34 Ser-tRNA(Ser) + 14 Thr-tRNA(Thr) + 8 Trp-tRNA(Trp) + 14 Tyr-tRNA(Tyr) + 20 Val-tRNA(Val) -> 1458 H+ + 1458 phosphate + 729 ADP + 729 GDP + 29 tRNA(Ala) + 18 tRNA(Arg) + 21 tRNA(Asn) + 21 tRNA(Asp) + 2 tRNA(Cys) + 11 tRNA(Gln) + 25 tRNA(Glu) + 25 tRNA(Gly) + 6 tRNA(His) + 29 tRNA(Ile) + 26 tRNA(Leu) + 26 tRNA(Lys) + 9 tRNA(Met) + 17 tRNA(Phe) + 9 tRNA(Pro) + 34 tRNA(Ser) + 14 tRNA(Thr) + 8 tRNA(Trp) + 14 tRNA(Tyr) + 20 tRNA(Val) + YCR107W_peptide  (cytoplasm)

18154. r_YDL004W_peptide_translation
   646 H2O + 323 ATP + 323 GTP + 20 Ala-tRNA(Ala) + 5 Arg-tRNA(Arg) + 8 Asn-tRNA(Asn) + 2 Asp-tRNA(Asp) + Cys-tRNA(Cys) + 8 Gln-tRNA(Gln) + 14 Glu-tRNA(Glu) + 9 Gly-tRNA(Gly) + 2 His-tRNA(His) + 7 Ile-tRNA(Ile) + 17 Leu-tRNA(Leu) + 10 Lys-tRNA(Lys) + 3 Met-tRNA(Met) + 7 Phe-tRNA(Phe) + 6 Pro-tRNA(Pro) + 20 Ser-tRNA(Ser) + 5 Thr-tRNA(Thr) + 2 Tyr-tRNA(Tyr) + 15 Val-tRNA(Val) -> 646 H+ + 646 phosphate + 323 ADP + 323 GDP + 20 tRNA(Ala) + 5 tRNA(Arg) + 8 tRNA(Asn) + 2 tRNA(Asp) + tRNA(Cys) + 8 tRNA(Gln) + 14 tRNA(Glu) + 9 tRNA(Gly) + 2 tRNA(His) + 7 tRNA(Ile) + 17 tRNA(Leu) + 10 tRNA(Lys) + 3 tRNA(Met) + 7 tRNA(Phe) + 6 tRNA(Pro) + 20 tRNA(Ser) + 5 tRNA(Thr) + 2 tRNA(Tyr) + 15 tRNA(Val) + YDL004W_peptide  (cytoplasm)

18155. r_YDL015C_peptide_translation
   1246 H2O + 623 ATP + 623 GTP + 13 Ala-tRNA(Ala) + 12 Arg-tRNA(Arg) + 15 Asn-tRNA(Asn) + 12 Asp-tRNA(Asp) + 3 Cys-tRNA(Cys) + 8 Gln-tRNA(Gln) + 10 Glu-tRNA(Glu) + 14 Gly-tRNA(Gly) + 9 His-tRNA(His) + 19 Ile-tRNA(Ile) + 36 Leu-tRNA(Leu) + 25 Lys-tRNA(Lys) + 5 Met-tRNA(Met) + 34 Phe-tRNA(Phe) + 12 Pro-tRNA(Pro) + 23 Ser-tRNA(Ser) + 14 Thr-tRNA(Thr) + 9 Trp-tRNA(Trp) + 19 Tyr-tRNA(Tyr) + 19 Val-tRNA(Val) -> 1246 H+ + 1246 phosphate + 623 ADP + 623 GDP + 13 tRNA(Ala) + 12 tRNA(Arg) + 15 tRNA(Asn) + 12 tRNA(Asp) + 3 tRNA(Cys) + 8 tRNA(Gln) + 10 tRNA(Glu) + 14 tRNA(Gly) + 9 tRNA(His) + 19 tRNA(Ile) + 36 tRNA(Leu) + 25 tRNA(Lys) + 5 tRNA(Met) + 34 tRNA(Phe) + 12 tRNA(Pro) + 23 tRNA(Ser) + 14 tRNA(Thr) + 9 tRNA(Trp) + 19 tRNA(Tyr) + 19 tRNA(Val) + YDL015C_peptide  (cytoplasm)

18156. r_YDL022W_peptide_translation
   1570 H2O + 785 ATP + 785 GTP + 32 Ala-tRNA(Ala) + 13 Arg-tRNA(Arg) + 19 Asn-tRNA(Asn) + 17 Asp-tRNA(Asp) + 10 Cys-tRNA(Cys) + 13 Gln-tRNA(Gln) + 33 Glu-tRNA(Glu) + 34 Gly-tRNA(Gly) + 12 His-tRNA(His) + 27 Ile-tRNA(Ile) + 32 Leu-tRNA(Leu) + 22 Lys-tRNA(Lys) + 7 Met-tRNA(Met) + 15 Phe-tRNA(Phe) + 14 Pro-tRNA(Pro) + 24 Ser-tRNA(Ser) + 17 Thr-tRNA(Thr) + 6 Trp-tRNA(Trp) + 10 Tyr-tRNA(Tyr) + 35 Val-tRNA(Val) -> 1570 H+ + 1570 phosphate + 785 ADP + 785 GDP + 32 tRNA(Ala) + 13 tRNA(Arg) + 19 tRNA(Asn) + 17 tRNA(Asp) + 10 tRNA(Cys) + 13 tRNA(Gln) + 33 tRNA(Glu) + 34 tRNA(Gly) + 12 tRNA(His) + 27 tRNA(Ile) + 32 tRNA(Leu) + 22 tRNA(Lys) + 7 tRNA(Met) + 15 tRNA(Phe) + 14 tRNA(Pro) + 24 tRNA(Ser) + 17 tRNA(Thr) + 6 tRNA(Trp) + 10 tRNA(Tyr) + 35 tRNA(Val) + YDL022W_peptide  (cytoplasm)

18157. r_YDL024C_peptide_translation
   1878 H2O + 939 ATP + 939 GTP + 31 Ala-tRNA(Ala) + 20 Arg-tRNA(Arg) + 35 Asn-tRNA(Asn) + 26 Asp-tRNA(Asp) + 10 Cys-tRNA(Cys) + 12 Gln-tRNA(Gln) + 28 Glu-tRNA(Glu) + 27 Gly-tRNA(Gly) + 8 His-tRNA(His) + 27 Ile-tRNA(Ile) + 42 Leu-tRNA(Leu) + 23 Lys-tRNA(Lys) + 7 Met-tRNA(Met) + 27 Phe-tRNA(Phe) + 17 Pro-tRNA(Pro) + 46 Ser-tRNA(Ser) + 28 Thr-tRNA(Thr) + 7 Trp-tRNA(Trp) + 29 Tyr-tRNA(Tyr) + 19 Val-tRNA(Val) -> 1878 H+ + 1878 phosphate + 939 ADP + 939 GDP + 31 tRNA(Ala) + 20 tRNA(Arg) + 35 tRNA(Asn) + 26 tRNA(Asp) + 10 tRNA(Cys) + 12 tRNA(Gln) + 28 tRNA(Glu) + 27 tRNA(Gly) + 8 tRNA(His) + 27 tRNA(Ile) + 42 tRNA(Leu) + 23 tRNA(Lys) + 7 tRNA(Met) + 27 tRNA(Phe) + 17 tRNA(Pro) + 46 tRNA(Ser) + 28 tRNA(Thr) + 7 tRNA(Trp) + 29 tRNA(Tyr) + 19 tRNA(Val) + YDL024C_peptide  (cytoplasm)

18158. r_YDL040C_peptide_translation
   3422 H2O + 1711 ATP + 1711 GTP + 61 Ala-tRNA(Ala) + 37 Arg-tRNA(Arg) + 47 Asn-tRNA(Asn) + 59 Asp-tRNA(Asp) + 8 Cys-tRNA(Cys) + 36 Gln-tRNA(Gln) + 60 Glu-tRNA(Glu) + 34 Gly-tRNA(Gly) + 12 His-tRNA(His) + 44 Ile-tRNA(Ile) + 99 Leu-tRNA(Leu) + 96 Lys-tRNA(Lys) + 17 Met-tRNA(Met) + 41 Phe-tRNA(Phe) + 29 Pro-tRNA(Pro) + 58 Ser-tRNA(Ser) + 29 Thr-tRNA(Thr) + 8 Trp-tRNA(Trp) + 47 Tyr-tRNA(Tyr) + 33 Val-tRNA(Val) -> 3422 H+ + 3422 phosphate + 1711 ADP + 1711 GDP + 61 tRNA(Ala) + 37 tRNA(Arg) + 47 tRNA(Asn) + 59 tRNA(Asp) + 8 tRNA(Cys) + 36 tRNA(Gln) + 60 tRNA(Glu) + 34 tRNA(Gly) + 12 tRNA(His) + 44 tRNA(Ile) + 99 tRNA(Leu) + 96 tRNA(Lys) + 17 tRNA(Met) + 41 tRNA(Phe) + 29 tRNA(Pro) + 58 tRNA(Ser) + 29 tRNA(Thr) + 8 tRNA(Trp) + 47 tRNA(Tyr) + 33 tRNA(Val) + YDL040C_peptide  (cytoplasm)

18159. r_YDL042C_peptide_translation
   2254 H2O + 1127 ATP + 1127 GTP + 29 Ala-tRNA(Ala) + 19 Arg-tRNA(Arg) + 35 Asn-tRNA(Asn) + 34 Asp-tRNA(Asp) + 11 Cys-tRNA(Cys) + 17 Gln-tRNA(Gln) + 26 Glu-tRNA(Glu) + 27 Gly-tRNA(Gly) + 17 His-tRNA(His) + 41 Ile-tRNA(Ile) + 53 Leu-tRNA(Leu) + 49 Lys-tRNA(Lys) + 14 Met-tRNA(Met) + 22 Phe-tRNA(Phe) + 35 Pro-tRNA(Pro) + 42 Ser-tRNA(Ser) + 30 Thr-tRNA(Thr) + 3 Trp-tRNA(Trp) + 22 Tyr-tRNA(Tyr) + 37 Val-tRNA(Val) -> 2254 H+ + 2254 phosphate + 1127 ADP + 1127 GDP + 29 tRNA(Ala) + 19 tRNA(Arg) + 35 tRNA(Asn) + 34 tRNA(Asp) + 11 tRNA(Cys) + 17 tRNA(Gln) + 26 tRNA(Glu) + 27 tRNA(Gly) + 17 tRNA(His) + 41 tRNA(Ile) + 53 tRNA(Leu) + 49 tRNA(Lys) + 14 tRNA(Met) + 22 tRNA(Phe) + 35 tRNA(Pro) + 42 tRNA(Ser) + 30 tRNA(Thr) + 3 tRNA(Trp) + 22 tRNA(Tyr) + 37 tRNA(Val) + YDL042C_peptide  (cytoplasm)

18160. r_YDL045C_peptide_translation
   1230 H2O + 615 ATP + 615 GTP + 15 Ala-tRNA(Ala) + 15 Arg-tRNA(Arg) + 17 Asn-tRNA(Asn) + 16 Asp-tRNA(Asp) + 5 Cys-tRNA(Cys) + 14 Gln-tRNA(Gln) + 23 Glu-tRNA(Glu) + 15 Gly-tRNA(Gly) + 7 His-tRNA(His) + 24 Ile-tRNA(Ile) + 30 Leu-tRNA(Leu) + 13 Lys-tRNA(Lys) + 6 Met-tRNA(Met) + 20 Phe-tRNA(Phe) + 15 Pro-tRNA(Pro) + 27 Ser-tRNA(Ser) + 14 Thr-tRNA(Thr) + 7 Trp-tRNA(Trp) + 15 Tyr-tRNA(Tyr) + 9 Val-tRNA(Val) -> 1230 H+ + 1230 phosphate + 615 ADP + 615 GDP + 15 tRNA(Ala) + 15 tRNA(Arg) + 17 tRNA(Asn) + 16 tRNA(Asp) + 5 tRNA(Cys) + 14 tRNA(Gln) + 23 tRNA(Glu) + 15 tRNA(Gly) + 7 tRNA(His) + 24 tRNA(Ile) + 30 tRNA(Leu) + 13 tRNA(Lys) + 6 tRNA(Met) + 20 tRNA(Phe) + 15 tRNA(Pro) + 27 tRNA(Ser) + 14 tRNA(Thr) + 7 tRNA(Trp) + 15 tRNA(Tyr) + 9 tRNA(Val) + YDL045C_peptide  (cytoplasm)

18161. r_YDL052C_peptide_translation
   1218 H2O + 609 ATP + 609 GTP + 18 Ala-tRNA(Ala) + 11 Arg-tRNA(Arg) + 14 Asn-tRNA(Asn) + 10 Asp-tRNA(Asp) + 5 Cys-tRNA(Cys) + 9 Gln-tRNA(Gln) + 13 Glu-tRNA(Glu) + 20 Gly-tRNA(Gly) + 7 His-tRNA(His) + 21 Ile-tRNA(Ile) + 30 Leu-tRNA(Leu) + 29 Lys-tRNA(Lys) + 11 Met-tRNA(Met) + 13 Phe-tRNA(Phe) + 15 Pro-tRNA(Pro) + 19 Ser-tRNA(Ser) + 18 Thr-tRNA(Thr) + 3 Trp-tRNA(Trp) + 11 Tyr-tRNA(Tyr) + 27 Val-tRNA(Val) -> 1218 H+ + 1218 phosphate + 609 ADP + 609 GDP + 18 tRNA(Ala) + 11 tRNA(Arg) + 14 tRNA(Asn) + 10 tRNA(Asp) + 5 tRNA(Cys) + 9 tRNA(Gln) + 13 tRNA(Glu) + 20 tRNA(Gly) + 7 tRNA(His) + 21 tRNA(Ile) + 30 tRNA(Leu) + 29 tRNA(Lys) + 11 tRNA(Met) + 13 tRNA(Phe) + 15 tRNA(Pro) + 19 tRNA(Ser) + 18 tRNA(Thr) + 3 tRNA(Trp) + 11 tRNA(Tyr) + 27 tRNA(Val) + YDL052C_peptide  (cytoplasm)

18162. r_YDL055C_peptide_translation
   1450 H2O + 725 ATP + 725 GTP + 18 Ala-tRNA(Ala) + 10 Arg-tRNA(Arg) + 19 Asn-tRNA(Asn) + 19 Asp-tRNA(Asp) + 3 Cys-tRNA(Cys) + 5 Gln-tRNA(Gln) + 25 Glu-tRNA(Glu) + 30 Gly-tRNA(Gly) + 6 His-tRNA(His) + 30 Ile-tRNA(Ile) + 34 Leu-tRNA(Leu) + 30 Lys-tRNA(Lys) + 7 Met-tRNA(Met) + 12 Phe-tRNA(Phe) + 22 Pro-tRNA(Pro) + 17 Ser-tRNA(Ser) + 23 Thr-tRNA(Thr) + 3 Trp-tRNA(Trp) + 10 Tyr-tRNA(Tyr) + 39 Val-tRNA(Val) -> 1450 H+ + 1450 phosphate + 725 ADP + 725 GDP + 18 tRNA(Ala) + 10 tRNA(Arg) + 19 tRNA(Asn) + 19 tRNA(Asp) + 3 tRNA(Cys) + 5 tRNA(Gln) + 25 tRNA(Glu) + 30 tRNA(Gly) + 6 tRNA(His) + 30 tRNA(Ile) + 34 tRNA(Leu) + 30 tRNA(Lys) + 7 tRNA(Met) + 12 tRNA(Phe) + 22 tRNA(Pro) + 17 tRNA(Ser) + 23 tRNA(Thr) + 3 tRNA(Trp) + 10 tRNA(Tyr) + 39 tRNA(Val) + YDL055C_peptide  (cytoplasm)

18163. r_YDL066W_peptide_translation
   1718 H2O + 859 ATP + 859 GTP + 30 Ala-tRNA(Ala) + 20 Arg-tRNA(Arg) + 13 Asn-tRNA(Asn) + 28 Asp-tRNA(Asp) + 3 Cys-tRNA(Cys) + 15 Gln-tRNA(Gln) + 27 Glu-tRNA(Glu) + 28 Gly-tRNA(Gly) + 8 His-tRNA(His) + 34 Ile-tRNA(Ile) + 37 Leu-tRNA(Leu) + 41 Lys-tRNA(Lys) + 12 Met-tRNA(Met) + 16 Phe-tRNA(Phe) + 16 Pro-tRNA(Pro) + 29 Ser-tRNA(Ser) + 29 Thr-tRNA(Thr) + 4 Trp-tRNA(Trp) + 17 Tyr-tRNA(Tyr) + 22 Val-tRNA(Val) -> 1718 H+ + 1718 phosphate + 859 ADP + 859 GDP + 30 tRNA(Ala) + 20 tRNA(Arg) + 13 tRNA(Asn) + 28 tRNA(Asp) + 3 tRNA(Cys) + 15 tRNA(Gln) + 27 tRNA(Glu) + 28 tRNA(Gly) + 8 tRNA(His) + 34 tRNA(Ile) + 37 tRNA(Leu) + 41 tRNA(Lys) + 12 tRNA(Met) + 16 tRNA(Phe) + 16 tRNA(Pro) + 29 tRNA(Ser) + 29 tRNA(Thr) + 4 tRNA(Trp) + 17 tRNA(Tyr) + 22 tRNA(Val) + YDL066W_peptide  (cytoplasm)

18164. r_YDL067C_peptide_translation
   242 H2O + 121 ATP + 121 GTP + 4 Ala-tRNA(Ala) + 4 Arg-tRNA(Arg) + 2 Asn-tRNA(Asn) + 2 Asp-tRNA(Asp) + Gln-tRNA(Gln) + 4 Glu-tRNA(Glu) + 5 Gly-tRNA(Gly) + His-tRNA(His) + 6 Ile-tRNA(Ile) + 3 Leu-tRNA(Leu) + 6 Lys-tRNA(Lys) + 5 Met-tRNA(Met) + 3 Phe-tRNA(Phe) + Pro-tRNA(Pro) + 2 Ser-tRNA(Ser) + 3 Thr-tRNA(Thr) + 3 Trp-tRNA(Trp) + 2 Tyr-tRNA(Tyr) + 3 Val-tRNA(Val) -> 242 H+ + 242 phosphate + 121 ADP + 121 GDP + 4 tRNA(Ala) + 4 tRNA(Arg) + 2 tRNA(Asn) + 2 tRNA(Asp) + tRNA(Gln) + 4 tRNA(Glu) + 5 tRNA(Gly) + tRNA(His) + 6 tRNA(Ile) + 3 tRNA(Leu) + 6 tRNA(Lys) + 5 tRNA(Met) + 3 tRNA(Phe) + tRNA(Pro) + 2 tRNA(Ser) + 3 tRNA(Thr) + 3 tRNA(Trp) + 2 tRNA(Tyr) + 3 tRNA(Val) + YDL067C_peptide  (cytoplasm)

18165. r_YDL078C_peptide_translation
   1378 H2O + 689 ATP + 689 GTP + 23 Ala-tRNA(Ala) + 11 Arg-tRNA(Arg) + 17 Asn-tRNA(Asn) + 15 Asp-tRNA(Asp) + Cys-tRNA(Cys) + 11 Gln-tRNA(Gln) + 20 Glu-tRNA(Glu) + 28 Gly-tRNA(Gly) + 6 His-tRNA(His) + 23 Ile-tRNA(Ile) + 38 Leu-tRNA(Leu) + 31 Lys-tRNA(Lys) + 8 Met-tRNA(Met) + 13 Phe-tRNA(Phe) + 15 Pro-tRNA(Pro) + 28 Ser-tRNA(Ser) + 16 Thr-tRNA(Thr) + 7 Tyr-tRNA(Tyr) + 33 Val-tRNA(Val) -> 1378 H+ + 1378 phosphate + 689 ADP + 689 GDP + 23 tRNA(Ala) + 11 tRNA(Arg) + 17 tRNA(Asn) + 15 tRNA(Asp) + tRNA(Cys) + 11 tRNA(Gln) + 20 tRNA(Glu) + 28 tRNA(Gly) + 6 tRNA(His) + 23 tRNA(Ile) + 38 tRNA(Leu) + 31 tRNA(Lys) + 8 tRNA(Met) + 13 tRNA(Phe) + 15 tRNA(Pro) + 28 tRNA(Ser) + 16 tRNA(Thr) + 7 tRNA(Tyr) + 33 tRNA(Val) + YDL078C_peptide  (cytoplasm)

18166. r_YDL080C_peptide_translation
   2442 H2O + 1221 ATP + 1221 GTP + 36 Ala-tRNA(Ala) + 22 Arg-tRNA(Arg) + 36 Asn-tRNA(Asn) + 27 Asp-tRNA(Asp) + 11 Cys-tRNA(Cys) + 29 Gln-tRNA(Gln) + 34 Glu-tRNA(Glu) + 38 Gly-tRNA(Gly) + 13 His-tRNA(His) + 43 Ile-tRNA(Ile) + 59 Leu-tRNA(Leu) + 31 Lys-tRNA(Lys) + 16 Met-tRNA(Met) + 29 Phe-tRNA(Phe) + 33 Pro-tRNA(Pro) + 42 Ser-tRNA(Ser) + 37 Thr-tRNA(Thr) + 9 Trp-tRNA(Trp) + 23 Tyr-tRNA(Tyr) + 42 Val-tRNA(Val) -> 2442 H+ + 2442 phosphate + 1221 ADP + 1221 GDP + 36 tRNA(Ala) + 22 tRNA(Arg) + 36 tRNA(Asn) + 27 tRNA(Asp) + 11 tRNA(Cys) + 29 tRNA(Gln) + 34 tRNA(Glu) + 38 tRNA(Gly) + 13 tRNA(His) + 43 tRNA(Ile) + 59 tRNA(Leu) + 31 tRNA(Lys) + 16 tRNA(Met) + 29 tRNA(Phe) + 33 tRNA(Pro) + 42 tRNA(Ser) + 37 tRNA(Thr) + 9 tRNA(Trp) + 23 tRNA(Tyr) + 42 tRNA(Val) + YDL080C_peptide  (cytoplasm)

18167. r_YDL085W_peptide_translation
   2186 H2O + 1093 ATP + 1093 GTP + 35 Ala-tRNA(Ala) + 23 Arg-tRNA(Arg) + 22 Asn-tRNA(Asn) + 26 Asp-tRNA(Asp) + 2 Cys-tRNA(Cys) + 20 Gln-tRNA(Gln) + 35 Glu-tRNA(Glu) + 31 Gly-tRNA(Gly) + 7 His-tRNA(His) + 32 Ile-tRNA(Ile) + 58 Leu-tRNA(Leu) + 43 Lys-tRNA(Lys) + 18 Met-tRNA(Met) + 27 Phe-tRNA(Phe) + 24 Pro-tRNA(Pro) + 38 Ser-tRNA(Ser) + 38 Thr-tRNA(Thr) + 7 Trp-tRNA(Trp) + 22 Tyr-tRNA(Tyr) + 38 Val-tRNA(Val) -> 2186 H+ + 2186 phosphate + 1093 ADP + 1093 GDP + 35 tRNA(Ala) + 23 tRNA(Arg) + 22 tRNA(Asn) + 26 tRNA(Asp) + 2 tRNA(Cys) + 20 tRNA(Gln) + 35 tRNA(Glu) + 31 tRNA(Gly) + 7 tRNA(His) + 32 tRNA(Ile) + 58 tRNA(Leu) + 43 tRNA(Lys) + 18 tRNA(Met) + 27 tRNA(Phe) + 24 tRNA(Pro) + 38 tRNA(Ser) + 38 tRNA(Thr) + 7 tRNA(Trp) + 22 tRNA(Tyr) + 38 tRNA(Val) + YDL085W_peptide  (cytoplasm)

18168. r_YDL090C_peptide_translation
   1730 H2O + 865 ATP + 865 GTP + 29 Ala-tRNA(Ala) + 21 Arg-tRNA(Arg) + 19 Asn-tRNA(Asn) + 26 Asp-tRNA(Asp) + 15 Cys-tRNA(Cys) + 14 Gln-tRNA(Gln) + 26 Glu-tRNA(Glu) + 32 Gly-tRNA(Gly) + 10 His-tRNA(His) + 27 Ile-tRNA(Ile) + 45 Leu-tRNA(Leu) + 25 Lys-tRNA(Lys) + 9 Met-tRNA(Met) + 14 Phe-tRNA(Phe) + 19 Pro-tRNA(Pro) + 34 Ser-tRNA(Ser) + 20 Thr-tRNA(Thr) + 7 Trp-tRNA(Trp) + 19 Tyr-tRNA(Tyr) + 21 Val-tRNA(Val) -> 1730 H+ + 1730 phosphate + 865 ADP + 865 GDP + 29 tRNA(Ala) + 21 tRNA(Arg) + 19 tRNA(Asn) + 26 tRNA(Asp) + 15 tRNA(Cys) + 14 tRNA(Gln) + 26 tRNA(Glu) + 32 tRNA(Gly) + 10 tRNA(His) + 27 tRNA(Ile) + 45 tRNA(Leu) + 25 tRNA(Lys) + 9 tRNA(Met) + 14 tRNA(Phe) + 19 tRNA(Pro) + 34 tRNA(Ser) + 20 tRNA(Thr) + 7 tRNA(Trp) + 19 tRNA(Tyr) + 21 tRNA(Val) + YDL090C_peptide  (cytoplasm)

18169. r_YDL093W_peptide_translation
   2978 H2O + 1489 ATP + 1489 GTP + 50 Ala-tRNA(Ala) + 23 Arg-tRNA(Arg) + 43 Asn-tRNA(Asn) + 21 Asp-tRNA(Asp) + 15 Cys-tRNA(Cys) + 17 Gln-tRNA(Gln) + 37 Glu-tRNA(Glu) + 43 Gly-tRNA(Gly) + 24 His-tRNA(His) + 53 Ile-tRNA(Ile) + 74 Leu-tRNA(Leu) + 38 Lys-tRNA(Lys) + 13 Met-tRNA(Met) + 57 Phe-tRNA(Phe) + 29 Pro-tRNA(Pro) + 58 Ser-tRNA(Ser) + 35 Thr-tRNA(Thr) + 18 Trp-tRNA(Trp) + 40 Tyr-tRNA(Tyr) + 56 Val-tRNA(Val) -> 2978 H+ + 2978 phosphate + 1489 ADP + 1489 GDP + 50 tRNA(Ala) + 23 tRNA(Arg) + 43 tRNA(Asn) + 21 tRNA(Asp) + 15 tRNA(Cys) + 17 tRNA(Gln) + 37 tRNA(Glu) + 43 tRNA(Gly) + 24 tRNA(His) + 53 tRNA(Ile) + 74 tRNA(Leu) + 38 tRNA(Lys) + 13 tRNA(Met) + 57 tRNA(Phe) + 29 tRNA(Pro) + 58 tRNA(Ser) + 35 tRNA(Thr) + 18 tRNA(Trp) + 40 tRNA(Tyr) + 56 tRNA(Val) + YDL093W_peptide  (cytoplasm)

18170. r_YDL095W_peptide_translation
   3274 H2O + 1637 ATP + 1637 GTP + 56 Ala-tRNA(Ala) + 27 Arg-tRNA(Arg) + 30 Asn-tRNA(Asn) + 36 Asp-tRNA(Asp) + 9 Cys-tRNA(Cys) + 25 Gln-tRNA(Gln) + 45 Glu-tRNA(Glu) + 51 Gly-tRNA(Gly) + 25 His-tRNA(His) + 43 Ile-tRNA(Ile) + 84 Leu-tRNA(Leu) + 44 Lys-tRNA(Lys) + 23 Met-tRNA(Met) + 52 Phe-tRNA(Phe) + 36 Pro-tRNA(Pro) + 68 Ser-tRNA(Ser) + 43 Thr-tRNA(Thr) + 20 Trp-tRNA(Trp) + 40 Tyr-tRNA(Tyr) + 61 Val-tRNA(Val) -> 3274 H+ + 3274 phosphate + 1637 ADP + 1637 GDP + 56 tRNA(Ala) + 27 tRNA(Arg) + 30 tRNA(Asn) + 36 tRNA(Asp) + 9 tRNA(Cys) + 25 tRNA(Gln) + 45 tRNA(Glu) + 51 tRNA(Gly) + 25 tRNA(His) + 43 tRNA(Ile) + 84 tRNA(Leu) + 44 tRNA(Lys) + 23 tRNA(Met) + 52 tRNA(Phe) + 36 tRNA(Pro) + 68 tRNA(Ser) + 43 tRNA(Thr) + 20 tRNA(Trp) + 40 tRNA(Tyr) + 61 tRNA(Val) + YDL095W_peptide  (cytoplasm)

18171. r_YDL100C_peptide_translation
   1422 H2O + 711 ATP + 711 GTP + 18 Ala-tRNA(Ala) + 9 Arg-tRNA(Arg) + 23 Asn-tRNA(Asn) + 25 Asp-tRNA(Asp) + 7 Cys-tRNA(Cys) + 17 Gln-tRNA(Gln) + 25 Glu-tRNA(Glu) + 27 Gly-tRNA(Gly) + 7 His-tRNA(His) + 22 Ile-tRNA(Ile) + 39 Leu-tRNA(Leu) + 24 Lys-tRNA(Lys) + 14 Met-tRNA(Met) + 17 Phe-tRNA(Phe) + 11 Pro-tRNA(Pro) + 23 Ser-tRNA(Ser) + 23 Thr-tRNA(Thr) + 2 Trp-tRNA(Trp) + 6 Tyr-tRNA(Tyr) + 16 Val-tRNA(Val) -> 1422 H+ + 1422 phosphate + 711 ADP + 711 GDP + 18 tRNA(Ala) + 9 tRNA(Arg) + 23 tRNA(Asn) + 25 tRNA(Asp) + 7 tRNA(Cys) + 17 tRNA(Gln) + 25 tRNA(Glu) + 27 tRNA(Gly) + 7 tRNA(His) + 22 tRNA(Ile) + 39 tRNA(Leu) + 24 tRNA(Lys) + 14 tRNA(Met) + 17 tRNA(Phe) + 11 tRNA(Pro) + 23 tRNA(Ser) + 23 tRNA(Thr) + 2 tRNA(Trp) + 6 tRNA(Tyr) + 16 tRNA(Val) + YDL100C_peptide  (cytoplasm)

18172. r_YDL103C_peptide_translation
   1914 H2O + 957 ATP + 957 GTP + 28 Ala-tRNA(Ala) + 16 Arg-tRNA(Arg) + 25 Asn-tRNA(Asn) + 28 Asp-tRNA(Asp) + 7 Cys-tRNA(Cys) + 18 Gln-tRNA(Gln) + 36 Glu-tRNA(Glu) + 36 Gly-tRNA(Gly) + 8 His-tRNA(His) + 28 Ile-tRNA(Ile) + 49 Leu-tRNA(Leu) + 48 Lys-tRNA(Lys) + 8 Met-tRNA(Met) + 21 Phe-tRNA(Phe) + 21 Pro-tRNA(Pro) + 35 Ser-tRNA(Ser) + 19 Thr-tRNA(Thr) + 5 Trp-tRNA(Trp) + 17 Tyr-tRNA(Tyr) + 25 Val-tRNA(Val) -> 1914 H+ + 1914 phosphate + 957 ADP + 957 GDP + 28 tRNA(Ala) + 16 tRNA(Arg) + 25 tRNA(Asn) + 28 tRNA(Asp) + 7 tRNA(Cys) + 18 tRNA(Gln) + 36 tRNA(Glu) + 36 tRNA(Gly) + 8 tRNA(His) + 28 tRNA(Ile) + 49 tRNA(Leu) + 48 tRNA(Lys) + 8 tRNA(Met) + 21 tRNA(Phe) + 21 tRNA(Pro) + 35 tRNA(Ser) + 19 tRNA(Thr) + 5 tRNA(Trp) + 17 tRNA(Tyr) + 25 tRNA(Val) + YDL103C_peptide  (cytoplasm)

18173. r_YDL120W_peptide_translation
   702 H2O + 351 ATP + 351 GTP + 11 Ala-tRNA(Ala) + 9 Arg-tRNA(Arg) + 9 Asn-tRNA(Asn) + 9 Asp-tRNA(Asp) + 2 Cys-tRNA(Cys) + 6 Gln-tRNA(Gln) + 15 Glu-tRNA(Glu) + 9 Gly-tRNA(Gly) + 5 His-tRNA(His) + 8 Ile-tRNA(Ile) + 19 Leu-tRNA(Leu) + 10 Lys-tRNA(Lys) + 5 Met-tRNA(Met) + 5 Phe-tRNA(Phe) + 10 Pro-tRNA(Pro) + 14 Ser-tRNA(Ser) + 9 Thr-tRNA(Thr) + 2 Trp-tRNA(Trp) + 4 Tyr-tRNA(Tyr) + 14 Val-tRNA(Val) -> 702 H+ + 702 phosphate + 351 ADP + 351 GDP + 11 tRNA(Ala) + 9 tRNA(Arg) + 9 tRNA(Asn) + 9 tRNA(Asp) + 2 tRNA(Cys) + 6 tRNA(Gln) + 15 tRNA(Glu) + 9 tRNA(Gly) + 5 tRNA(His) + 8 tRNA(Ile) + 19 tRNA(Leu) + 10 tRNA(Lys) + 5 tRNA(Met) + 5 tRNA(Phe) + 10 tRNA(Pro) + 14 tRNA(Ser) + 9 tRNA(Thr) + 2 tRNA(Trp) + 4 tRNA(Tyr) + 14 tRNA(Val) + YDL120W_peptide  (cytoplasm)

18174. r_YDL131W_peptide_translation
   1766 H2O + 883 ATP + 883 GTP + 35 Ala-tRNA(Ala) + 20 Arg-tRNA(Arg) + 27 Asn-tRNA(Asn) + 37 Asp-tRNA(Asp) + 8 Cys-tRNA(Cys) + 8 Gln-tRNA(Gln) + 24 Glu-tRNA(Glu) + 27 Gly-tRNA(Gly) + 12 His-tRNA(His) + 38 Ile-tRNA(Ile) + 32 Leu-tRNA(Leu) + 33 Lys-tRNA(Lys) + 7 Met-tRNA(Met) + 17 Phe-tRNA(Phe) + 15 Pro-tRNA(Pro) + 27 Ser-tRNA(Ser) + 26 Thr-tRNA(Thr) + Trp-tRNA(Trp) + 12 Tyr-tRNA(Tyr) + 35 Val-tRNA(Val) -> 1766 H+ + 1766 phosphate + 883 ADP + 883 GDP + 35 tRNA(Ala) + 20 tRNA(Arg) + 27 tRNA(Asn) + 37 tRNA(Asp) + 8 tRNA(Cys) + 8 tRNA(Gln) + 24 tRNA(Glu) + 27 tRNA(Gly) + 12 tRNA(His) + 38 tRNA(Ile) + 32 tRNA(Leu) + 33 tRNA(Lys) + 7 tRNA(Met) + 17 tRNA(Phe) + 15 tRNA(Pro) + 27 tRNA(Ser) + 26 tRNA(Thr) + tRNA(Trp) + 12 tRNA(Tyr) + 35 tRNA(Val) + YDL131W_peptide  (cytoplasm)

18175. r_YDL141W_peptide_translation
   2766 H2O + 1383 ATP + 1383 GTP + 42 Ala-tRNA(Ala) + 22 Arg-tRNA(Arg) + 49 Asn-tRNA(Asn) + 28 Asp-tRNA(Asp) + 9 Cys-tRNA(Cys) + 26 Gln-tRNA(Gln) + 34 Glu-tRNA(Glu) + 51 Gly-tRNA(Gly) + 15 His-tRNA(His) + 32 Ile-tRNA(Ile) + 71 Leu-tRNA(Leu) + 36 Lys-tRNA(Lys) + 15 Met-tRNA(Met) + 34 Phe-tRNA(Phe) + 40 Pro-tRNA(Pro) + 51 Ser-tRNA(Ser) + 46 Thr-tRNA(Thr) + 5 Trp-tRNA(Trp) + 32 Tyr-tRNA(Tyr) + 53 Val-tRNA(Val) -> 2766 H+ + 2766 phosphate + 1383 ADP + 1383 GDP + 42 tRNA(Ala) + 22 tRNA(Arg) + 49 tRNA(Asn) + 28 tRNA(Asp) + 9 tRNA(Cys) + 26 tRNA(Gln) + 34 tRNA(Glu) + 51 tRNA(Gly) + 15 tRNA(His) + 32 tRNA(Ile) + 71 tRNA(Leu) + 36 tRNA(Lys) + 15 tRNA(Met) + 34 tRNA(Phe) + 40 tRNA(Pro) + 51 tRNA(Ser) + 46 tRNA(Thr) + 5 tRNA(Trp) + 32 tRNA(Tyr) + 53 tRNA(Val) + YDL141W_peptide  (cytoplasm)

18176. r_YDL142C_peptide_translation
   1138 H2O + 569 ATP + 569 GTP + 18 Ala-tRNA(Ala) + 16 Arg-tRNA(Arg) + 11 Asn-tRNA(Asn) + 10 Asp-tRNA(Asp) + 3 Cys-tRNA(Cys) + 7 Gln-tRNA(Gln) + 9 Glu-tRNA(Glu) + 15 Gly-tRNA(Gly) + 2 His-tRNA(His) + 24 Ile-tRNA(Ile) + 38 Leu-tRNA(Leu) + 18 Lys-tRNA(Lys) + 7 Met-tRNA(Met) + 15 Phe-tRNA(Phe) + 16 Pro-tRNA(Pro) + 21 Ser-tRNA(Ser) + 22 Thr-tRNA(Thr) + 3 Trp-tRNA(Trp) + 15 Tyr-tRNA(Tyr) + 14 Val-tRNA(Val) -> 1138 H+ + 1138 phosphate + 569 ADP + 569 GDP + 18 tRNA(Ala) + 16 tRNA(Arg) + 11 tRNA(Asn) + 10 tRNA(Asp) + 3 tRNA(Cys) + 7 tRNA(Gln) + 9 tRNA(Glu) + 15 tRNA(Gly) + 2 tRNA(His) + 24 tRNA(Ile) + 38 tRNA(Leu) + 18 tRNA(Lys) + 7 tRNA(Met) + 15 tRNA(Phe) + 16 tRNA(Pro) + 21 tRNA(Ser) + 22 tRNA(Thr) + 3 tRNA(Trp) + 15 tRNA(Tyr) + 14 tRNA(Val) + YDL142C_peptide  (cytoplasm)

18177. r_YDL166C_peptide_translation
   794 H2O + 397 ATP + 397 GTP + 6 Ala-tRNA(Ala) + 10 Arg-tRNA(Arg) + 11 Asn-tRNA(Asn) + 23 Asp-tRNA(Asp) + 4 Cys-tRNA(Cys) + 5 Gln-tRNA(Gln) + 20 Glu-tRNA(Glu) + 11 Gly-tRNA(Gly) + 6 His-tRNA(His) + 10 Ile-tRNA(Ile) + 15 Leu-tRNA(Leu) + 12 Lys-tRNA(Lys) + 6 Met-tRNA(Met) + 4 Phe-tRNA(Phe) + 7 Pro-tRNA(Pro) + 14 Ser-tRNA(Ser) + 5 Thr-tRNA(Thr) + 3 Trp-tRNA(Trp) + 9 Tyr-tRNA(Tyr) + 17 Val-tRNA(Val) -> 794 H+ + 794 phosphate + 397 ADP + 397 GDP + 6 tRNA(Ala) + 10 tRNA(Arg) + 11 tRNA(Asn) + 23 tRNA(Asp) + 4 tRNA(Cys) + 5 tRNA(Gln) + 20 tRNA(Glu) + 11 tRNA(Gly) + 6 tRNA(His) + 10 tRNA(Ile) + 15 tRNA(Leu) + 12 tRNA(Lys) + 6 tRNA(Met) + 4 tRNA(Phe) + 7 tRNA(Pro) + 14 tRNA(Ser) + 5 tRNA(Thr) + 3 tRNA(Trp) + 9 tRNA(Tyr) + 17 tRNA(Val) + YDL166C_peptide  (cytoplasm)

18178. r_YDL168W_peptide_translation
   1550 H2O + 775 ATP + 775 GTP + 38 Ala-tRNA(Ala) + 11 Arg-tRNA(Arg) + 9 Asn-tRNA(Asn) + 25 Asp-tRNA(Asp) + 15 Cys-tRNA(Cys) + 10 Gln-tRNA(Gln) + 22 Glu-tRNA(Glu) + 43 Gly-tRNA(Gly) + 9 His-tRNA(His) + 27 Ile-tRNA(Ile) + 22 Leu-tRNA(Leu) + 33 Lys-tRNA(Lys) + 7 Met-tRNA(Met) + 16 Phe-tRNA(Phe) + 12 Pro-tRNA(Pro) + 17 Ser-tRNA(Ser) + 29 Thr-tRNA(Thr) + 2 Trp-tRNA(Trp) + 8 Tyr-tRNA(Tyr) + 32 Val-tRNA(Val) -> 1550 H+ + 1550 phosphate + 775 ADP + 775 GDP + 38 tRNA(Ala) + 11 tRNA(Arg) + 9 tRNA(Asn) + 25 tRNA(Asp) + 15 tRNA(Cys) + 10 tRNA(Gln) + 22 tRNA(Glu) + 43 tRNA(Gly) + 9 tRNA(His) + 27 tRNA(Ile) + 22 tRNA(Leu) + 33 tRNA(Lys) + 7 tRNA(Met) + 16 tRNA(Phe) + 12 tRNA(Pro) + 17 tRNA(Ser) + 29 tRNA(Thr) + 2 tRNA(Trp) + 8 tRNA(Tyr) + 32 tRNA(Val) + YDL168W_peptide  (cytoplasm)

18179. r_YDL171C_peptide_translation
   8586 H2O + 4293 ATP + 4293 GTP + 152 Ala-tRNA(Ala) + 102 Arg-tRNA(Arg) + 112 Asn-tRNA(Asn) + 139 Asp-tRNA(Asp) + 38 Cys-tRNA(Cys) + 64 Gln-tRNA(Gln) + 138 Glu-tRNA(Glu) + 164 Gly-tRNA(Gly) + 48 His-tRNA(His) + 144 Ile-tRNA(Ile) + 207 Leu-tRNA(Leu) + 152 Lys-tRNA(Lys) + 45 Met-tRNA(Met) + 73 Phe-tRNA(Phe) + 89 Pro-tRNA(Pro) + 137 Ser-tRNA(Ser) + 114 Thr-tRNA(Thr) + 25 Trp-tRNA(Trp) + 64 Tyr-tRNA(Tyr) + 139 Val-tRNA(Val) -> 8586 H+ + 8586 phosphate + 4293 ADP + 4293 GDP + 152 tRNA(Ala) + 102 tRNA(Arg) + 112 tRNA(Asn) + 139 tRNA(Asp) + 38 tRNA(Cys) + 64 tRNA(Gln) + 138 tRNA(Glu) + 164 tRNA(Gly) + 48 tRNA(His) + 144 tRNA(Ile) + 207 tRNA(Leu) + 152 tRNA(Lys) + 45 tRNA(Met) + 73 tRNA(Phe) + 89 tRNA(Pro) + 137 tRNA(Ser) + 114 tRNA(Thr) + 25 tRNA(Trp) + 64 tRNA(Tyr) + 139 tRNA(Val) + YDL171C_peptide  (cytoplasm)

18180. r_YDL174C_peptide_translation
   2354 H2O + 1177 ATP + 1177 GTP + 39 Ala-tRNA(Ala) + 24 Arg-tRNA(Arg) + 30 Asn-tRNA(Asn) + 45 Asp-tRNA(Asp) + 12 Cys-tRNA(Cys) + 12 Gln-tRNA(Gln) + 34 Glu-tRNA(Glu) + 36 Gly-tRNA(Gly) + 16 His-tRNA(His) + 35 Ile-tRNA(Ile) + 50 Leu-tRNA(Leu) + 50 Lys-tRNA(Lys) + 16 Met-tRNA(Met) + 19 Phe-tRNA(Phe) + 28 Pro-tRNA(Pro) + 41 Ser-tRNA(Ser) + 38 Thr-tRNA(Thr) + 7 Trp-tRNA(Trp) + 15 Tyr-tRNA(Tyr) + 41 Val-tRNA(Val) -> 2354 H+ + 2354 phosphate + 1177 ADP + 1177 GDP + 39 tRNA(Ala) + 24 tRNA(Arg) + 30 tRNA(Asn) + 45 tRNA(Asp) + 12 tRNA(Cys) + 12 tRNA(Gln) + 34 tRNA(Glu) + 36 tRNA(Gly) + 16 tRNA(His) + 35 tRNA(Ile) + 50 tRNA(Leu) + 50 tRNA(Lys) + 16 tRNA(Met) + 19 tRNA(Phe) + 28 tRNA(Pro) + 41 tRNA(Ser) + 38 tRNA(Thr) + 7 tRNA(Trp) + 15 tRNA(Tyr) + 41 tRNA(Val) + YDL174C_peptide  (cytoplasm)

18181. r_YDL178W_peptide_translation
   2126 H2O + 1063 ATP + 1063 GTP + 26 Ala-tRNA(Ala) + 20 Arg-tRNA(Arg) + 32 Asn-tRNA(Asn) + 29 Asp-tRNA(Asp) + 3 Cys-tRNA(Cys) + 15 Gln-tRNA(Gln) + 39 Glu-tRNA(Glu) + 42 Gly-tRNA(Gly) + 11 His-tRNA(His) + 27 Ile-tRNA(Ile) + 55 Leu-tRNA(Leu) + 39 Lys-tRNA(Lys) + 14 Met-tRNA(Met) + 20 Phe-tRNA(Phe) + 20 Pro-tRNA(Pro) + 46 Ser-tRNA(Ser) + 17 Thr-tRNA(Thr) + 3 Trp-tRNA(Trp) + 27 Tyr-tRNA(Tyr) + 46 Val-tRNA(Val) -> 2126 H+ + 2126 phosphate + 1063 ADP + 1063 GDP + 26 tRNA(Ala) + 20 tRNA(Arg) + 32 tRNA(Asn) + 29 tRNA(Asp) + 3 tRNA(Cys) + 15 tRNA(Gln) + 39 tRNA(Glu) + 42 tRNA(Gly) + 11 tRNA(His) + 27 tRNA(Ile) + 55 tRNA(Leu) + 39 tRNA(Lys) + 14 tRNA(Met) + 20 tRNA(Phe) + 20 tRNA(Pro) + 46 tRNA(Ser) + 17 tRNA(Thr) + 3 tRNA(Trp) + 27 tRNA(Tyr) + 46 tRNA(Val) + YDL178W_peptide  (cytoplasm)

18182. r_YDL182W_peptide_translation
   1718 H2O + 859 ATP + 859 GTP + 42 Ala-tRNA(Ala) + 19 Arg-tRNA(Arg) + 25 Asn-tRNA(Asn) + 34 Asp-tRNA(Asp) + 8 Cys-tRNA(Cys) + 8 Gln-tRNA(Gln) + 22 Glu-tRNA(Glu) + 25 Gly-tRNA(Gly) + 11 His-tRNA(His) + 37 Ile-tRNA(Ile) + 31 Leu-tRNA(Leu) + 36 Lys-tRNA(Lys) + 7 Met-tRNA(Met) + 16 Phe-tRNA(Phe) + 15 Pro-tRNA(Pro) + 24 Ser-tRNA(Ser) + 22 Thr-tRNA(Thr) + Trp-tRNA(Trp) + 12 Tyr-tRNA(Tyr) + 34 Val-tRNA(Val) -> 1718 H+ + 1718 phosphate + 859 ADP + 859 GDP + 42 tRNA(Ala) + 19 tRNA(Arg) + 25 tRNA(Asn) + 34 tRNA(Asp) + 8 tRNA(Cys) + 8 tRNA(Gln) + 22 tRNA(Glu) + 25 tRNA(Gly) + 11 tRNA(His) + 37 tRNA(Ile) + 31 tRNA(Leu) + 36 tRNA(Lys) + 7 tRNA(Met) + 16 tRNA(Phe) + 15 tRNA(Pro) + 24 tRNA(Ser) + 22 tRNA(Thr) + tRNA(Trp) + 12 tRNA(Tyr) + 34 tRNA(Val) + YDL182W_peptide  (cytoplasm)

18183. r_YDL185W_peptide_translation
   4290 H2O + 2145 ATP + 2145 GTP + 80 Ala-tRNA(Ala) + 55 Arg-tRNA(Arg) + 38 Asn-tRNA(Asn) + 61 Asp-tRNA(Asp) + 12 Cys-tRNA(Cys) + 27 Gln-tRNA(Gln) + 81 Glu-tRNA(Glu) + 83 Gly-tRNA(Gly) + 20 His-tRNA(His) + 63 Ile-tRNA(Ile) + 87 Leu-tRNA(Leu) + 71 Lys-tRNA(Lys) + 24 Met-tRNA(Met) + 41 Phe-tRNA(Phe) + 45 Pro-tRNA(Pro) + 87 Ser-tRNA(Ser) + 64 Thr-tRNA(Thr) + 10 Trp-tRNA(Trp) + 43 Tyr-tRNA(Tyr) + 80 Val-tRNA(Val) -> 4290 H+ + 4290 phosphate + 2145 ADP + 2145 GDP + 80 tRNA(Ala) + 55 tRNA(Arg) + 38 tRNA(Asn) + 61 tRNA(Asp) + 12 tRNA(Cys) + 27 tRNA(Gln) + 81 tRNA(Glu) + 83 tRNA(Gly) + 20 tRNA(His) + 63 tRNA(Ile) + 87 tRNA(Leu) + 71 tRNA(Lys) + 24 tRNA(Met) + 41 tRNA(Phe) + 45 tRNA(Pro) + 87 tRNA(Ser) + 64 tRNA(Thr) + 10 tRNA(Trp) + 43 tRNA(Tyr) + 80 tRNA(Val) + YDL185W_peptide  (cytoplasm)

18184. r_YDL198C_peptide_translation
   1206 H2O + 603 ATP + 603 GTP + 23 Ala-tRNA(Ala) + 16 Arg-tRNA(Arg) + 16 Asn-tRNA(Asn) + 11 Asp-tRNA(Asp) + Cys-tRNA(Cys) + 9 Gln-tRNA(Gln) + 11 Glu-tRNA(Glu) + 28 Gly-tRNA(Gly) + 5 His-tRNA(His) + 19 Ile-tRNA(Ile) + 35 Leu-tRNA(Leu) + 25 Lys-tRNA(Lys) + 5 Met-tRNA(Met) + 22 Phe-tRNA(Phe) + 13 Pro-tRNA(Pro) + 23 Ser-tRNA(Ser) + 15 Thr-tRNA(Thr) + 3 Trp-tRNA(Trp) + 8 Tyr-tRNA(Tyr) + 13 Val-tRNA(Val) -> 1206 H+ + 1206 phosphate + 603 ADP + 603 GDP + 23 tRNA(Ala) + 16 tRNA(Arg) + 16 tRNA(Asn) + 11 tRNA(Asp) + tRNA(Cys) + 9 tRNA(Gln) + 11 tRNA(Glu) + 28 tRNA(Gly) + 5 tRNA(His) + 19 tRNA(Ile) + 35 tRNA(Leu) + 25 tRNA(Lys) + 5 tRNA(Met) + 22 tRNA(Phe) + 13 tRNA(Pro) + 23 tRNA(Ser) + 15 tRNA(Thr) + 3 tRNA(Trp) + 8 tRNA(Tyr) + 13 tRNA(Val) + YDL198C_peptide  (cytoplasm)